Transport reactions in Homo sapiens (part 6 of 21)
Subsystem of blankName (saracardoso/Metabolic_Models), a genome-scale metabolic model of Homo sapiens. It holds 4034 reactions and 586 genes.

reaction | equation | compartment | EC | gene rule | PMID
MAR05628 | glutamine [extracellular] + Na+ [extracellular] + valine [cytosol] => glutamine [cytosol] + Na+ [cytosol] + valine [extracellular] | several | - | SLC7A6 or SLC7A5 | 14770309, 14770310
MAR05784 | glutamine [cytosol] + Na+ [extracellular] + threonine [extracellular] => glutamine [extracellular] + Na+ [cytosol] + threonine [cytosol] | several | - | SLC7A6 or SLC1A5 | 14770309, 14770310
MAR05629 | glutamine [extracellular] + Na+ [extracellular] + threonine [cytosol] => glutamine [cytosol] + Na+ [cytosol] + threonine [extracellular] | several | - | SLC7A6 or SLC1A5 | 14770309, 14770310
MAR05799 | glutamine [cytosol] + homoserine [extracellular] + Na+ [extracellular] => glutamine [extracellular] + homoserine [cytosol] + Na+ [cytosol] | several | - | SLC7A6 | 14770309, 14770310
MAR05630 | glutamine [extracellular] + homoserine [cytosol] + Na+ [extracellular] => glutamine [cytosol] + homoserine [extracellular] + Na+ [cytosol] | several | - | SLC7A6 or SLC7A5 | 14770309, 14770310
MAR05814 | glutamine [cytosol] + isoleucine [extracellular] + Na+ [extracellular] => glutamine [extracellular] + isoleucine [cytosol] + Na+ [cytosol] | several | - | SLC7A6 | 14770309, 14770310
MAR05631 | glutamine [extracellular] + isoleucine [cytosol] + Na+ [extracellular] => glutamine [cytosol] + isoleucine [extracellular] + Na+ [cytosol] | several | - | SLC7A6 or SLC7A5 | 14770309, 14770310
MAR05909 | glutamine [cytosol] + lysine [extracellular] => glutamine [extracellular] + lysine [cytosol] | several | - | SLC7A9 and SLC7A6 and SLC3A1 | 14770309, 14770310 Closed in the default model.
MAR05837 | glutamine [extracellular] + lysine [cytosol] + Na+ [extracellular] => glutamine [cytosol] + lysine [extracellular] + Na+ [cytosol] | several | - | SLC7A6 | 14770309, 14770310
MAR05941 | glutamine [cytosol] + ornithine [extracellular] => glutamine [extracellular] + ornithine [cytosol] | several | - | SLC7A9 and SLC7A6 and SLC3A1 | 14770309, 14770310 Closed in the default model.
MAR05839 | glutamine [extracellular] + Na+ [extracellular] + ornithine [cytosol] => glutamine [cytosol] + Na+ [cytosol] + ornithine [extracellular] | several | - | SLC7A6 | 14770309, 14770310
MAR05957 | glutamine [cytosol] + histidine [extracellular] => glutamine [extracellular] + histidine [cytosol] | several | - | SLC7A9 and SLC7A6 and SLC3A1 | 14770309, 14770310 Closed in the default model.
MAR05840 | glutamine [extracellular] + histidine [cytosol] + Na+ [extracellular] => glutamine [cytosol] + histidine [extracellular] + Na+ [cytosol] | several | - | SLC7A6 | 14770309, 14770310
MAR05101 | glutamine [cytosol] + H+ [inner mitochondria] => glutamine [mitochondria] + H+ [mitochondria] | several | - | - | 11004451, 2015813 Closed in the default model.
MAR05102 | glutamine [mitochondria] + H+ [inner mitochondria] => glutamine [cytosol] + H+ [mitochondria] | several | - | - | - Closed in the default model.
MAR01381: L-Glutamine Transport via Electroneutral Transporter | glutamine [cytosol] => glutamine [mitochondria] | several | - | - | -
MAR05958 | histidine [extracellular] + serine [cytosol] => histidine [cytosol] + serine [extracellular] | several | - | SLC7A9 and SLC7A6 and SLC3A1 | 14770309, 14770310 Closed in the default model.
MAR05845 | histidine [cytosol] + Na+ [extracellular] + serine [extracellular] => histidine [extracellular] + Na+ [cytosol] + serine [cytosol] | several | - | SLC7A6 | 14770309, 14770310
MAR05959 | histidine [extracellular] + methionine [cytosol] => histidine [cytosol] + methionine [extracellular] | several | - | SLC7A9 and SLC7A6 and SLC3A1 | 14770309, 14770310 Closed in the default model.
MAR05850 | histidine [cytosol] + methionine [extracellular] + Na+ [extracellular] => histidine [extracellular] + methionine [cytosol] + Na+ [cytosol] | several | - | SLC7A6 | 14770309, 14770310
MAR05960 | histidine [extracellular] + tryptophan [cytosol] => histidine [cytosol] + tryptophan [extracellular] | several | - | SLC7A9 and SLC7A6 and SLC3A1 | 14770309, 14770310 Closed in the default model.
MAR05855 | histidine [cytosol] + Na+ [extracellular] + tryptophan [extracellular] => histidine [extracellular] + Na+ [cytosol] + tryptophan [cytosol] | several | - | SLC7A6 | 14770309, 14770310
MAR05961 | histidine [extracellular] + phenylalanine [cytosol] => histidine [cytosol] + phenylalanine [extracellular] | several | - | SLC7A9 and SLC7A6 and SLC3A1 | 14770309, 14770310 Closed in the default model.
MAR05860 | histidine [cytosol] + Na+ [extracellular] + phenylalanine [extracellular] => histidine [extracellular] + Na+ [cytosol] + phenylalanine [cytosol] | several | - | SLC7A6 | 14770309, 14770310
MAR05962 | histidine [extracellular] + tyrosine [cytosol] => histidine [cytosol] + tyrosine [extracellular] | several | - | SLC7A9 and SLC7A6 and SLC3A1 | 14770309, 14770310 Closed in the default model.
MAR05865 | histidine [cytosol] + Na+ [extracellular] + tyrosine [extracellular] => histidine [extracellular] + Na+ [cytosol] + tyrosine [cytosol] | several | - | SLC7A6 | 14770309, 14770310
MAR05964 | histidine [extracellular] + leucine [cytosol] => histidine [cytosol] + leucine [extracellular] | several | - | SLC7A9 and SLC7A6 and SLC3A1 | 14770309, 14770310 Closed in the default model.
MAR05875 | histidine [cytosol] + leucine [extracellular] + Na+ [extracellular] => histidine [extracellular] + leucine [cytosol] + Na+ [cytosol] | several | - | SLC7A6 | 14770309, 14770310
MAR05965 | histidine [extracellular] + proline [cytosol] => histidine [cytosol] + proline [extracellular] | several | - | SLC7A9 and SLC7A6 and SLC3A1 | 14770309, 14770310 Closed in the default model.
MAR05880 | histidine [cytosol] + Na+ [extracellular] + proline [extracellular] => histidine [extracellular] + Na+ [cytosol] + proline [cytosol] | several | - | SLC7A6 | 14770309, 14770310
MAR05967 | histidine [extracellular] + valine [cytosol] => histidine [cytosol] + valine [extracellular] | several | - | SLC7A9 and SLC7A6 and SLC3A1 | 14770309, 14770310 Closed in the default model.
MAR05890 | histidine [cytosol] + Na+ [extracellular] + valine [extracellular] => histidine [extracellular] + Na+ [cytosol] + valine [cytosol] | several | - | SLC7A6 | 14770309, 14770310
MAR05968 | histidine [extracellular] + threonine [cytosol] => histidine [cytosol] + threonine [extracellular] | several | - | SLC7A9 and SLC7A6 and SLC3A1 | 14770309, 14770310 Closed in the default model.
MAR05895 | histidine [cytosol] + Na+ [extracellular] + threonine [extracellular] => histidine [extracellular] + Na+ [cytosol] + threonine [cytosol] | several | - | SLC7A6 | 14770309, 14770310
MAR05969 | histidine [extracellular] + homoserine [cytosol] => histidine [cytosol] + homoserine [extracellular] | several | - | SLC7A9 and SLC7A6 and SLC3A1 | 14770309, 14770310 Closed in the default model.
MAR05900 | histidine [cytosol] + homoserine [extracellular] + Na+ [extracellular] => histidine [extracellular] + homoserine [cytosol] + Na+ [cytosol] | several | - | SLC7A6 | 14770309, 14770310
MAR05970 | histidine [extracellular] + isoleucine [cytosol] => histidine [cytosol] + isoleucine [extracellular] | several | - | SLC7A9 and SLC7A6 and SLC3A1 | 14770309, 14770310 Closed in the default model.
MAR05905 | histidine [cytosol] + isoleucine [extracellular] + Na+ [extracellular] => histidine [extracellular] + isoleucine [cytosol] + Na+ [cytosol] | several | - | SLC7A6 | 14770309, 14770310
MAR06384 | H+ [cytosol] + histidine [extracellular] + Na+ [extracellular] => H+ [extracellular] + histidine [cytosol] + Na+ [cytosol] | several | - | SLC38A5 or SLC38A2 or SLC6A14 | 12845534
MAR06303 | H+ [cytosol] + histidine [cytosol] + lysine [mitochondria] => H+ [mitochondria] + histidine [mitochondria] + lysine [cytosol] | several | - | SLC25A2 | 14598172 Closed in the default model.
MAR06304 | histidine [mitochondria] + lysine [cytosol] + H+ [inner mitochondria] => H+ [mitochondria] + histidine [cytosol] + lysine [mitochondria] | several | - | SLC25A2 | 14598172 Closed in the default model.
MAR06313 | H+ [cytosol] + histidine [cytosol] + ornithine [mitochondria] => H+ [mitochondria] + histidine [mitochondria] + ornithine [cytosol] | several | - | SLC25A15 or SLC25A2 | 14598172
MAR06314 | histidine [mitochondria] + ornithine [cytosol] + H+ [inner mitochondria] => H+ [mitochondria] + histidine [cytosol] + ornithine [mitochondria] | several | - | SLC25A15 or SLC25A2 | 14598172
MAR06316 | citrulline [mitochondria] + histidine [cytosol] + H+ [inner mitochondria] => citrulline [cytosol] + H+ [mitochondria] + histidine [mitochondria] | several | - | SLC25A2 | 14598172 Closed in the default model.
MAR06305 | citrulline [cytosol] + H+ [cytosol] + lysine [mitochondria] => citrulline [mitochondria] + H+ [mitochondria] + lysine [cytosol] | several | - | SLC25A2 | 14598172 Closed in the default model.
MAR06306 | citrulline [mitochondria] + lysine [cytosol] + H+ [inner mitochondria] => citrulline [cytosol] + H+ [mitochondria] + lysine [mitochondria] | several | - | SLC25A2 | 14598172 Closed in the default model.
MAR06315 | citrulline [cytosol] + histidine [mitochondria] + H+ [inner mitochondria] => citrulline [mitochondria] + H+ [mitochondria] + histidine [cytosol] | several | - | SLC25A2 | 14598172 Closed in the default model.
MAR06317 | citrulline [mitochondria] + ornithine [cytosol] + H+ [inner mitochondria] => citrulline [cytosol] + H+ [mitochondria] + ornithine [mitochondria] | several | - | SLC25A15 or SLC25A2 | 14598172
MAR06318 | citrulline [cytosol] + H+ [cytosol] + ornithine [mitochondria] => citrulline [mitochondria] + H+ [mitochondria] + ornithine [cytosol] | several | - | SLC25A15 or SLC25A2 | 14598172
MAR06327 | citrulline [mitochondria] + H+ [inner mitochondria] => citrulline [cytosol] + H+ [mitochondria] | several | - | SLC25A15 or SLC25A2 | 14598172, 8132483
MAR00124: Citrulline Mitochondrial Transport via Proton Antiport | citrulline [mitochondria] <=> citrulline [cytosol] | several | 3.2.1.14 | SLC25A15 or SLC25A2 | 14598172
MAR02226: Amino Acid-Polyamine-Organocation (Apc) Tcdb:2.A.3.8.15 | citrulline [cytosol] + ornithine [extracellular] => citrulline [extracellular] + ornithine [cytosol] | several | - | SLC7A9 | 14770309, 14770310 Closed in the default model.
MAR05579 | lysine [cytosol] + ornithine [extracellular] <=> lysine [extracellular] + ornithine [cytosol] | several | - | SLC7A6 or SLC7A5 | 14770309, 14770310
MAR05071 | lysine [extracellular] => lysine [cytosol] | several | - | SLC7A2 or SLC38A4 or SLC7A1 or SLC7A3 | 17466261, 7718542, 10049700, 10072483, 10391915, 10574970, 11004451, 11311135, 11389679, 11557028, 11564694, 11742812, 11827462, 12117417, 12824232, 14574404, 14770310, 7690540, 9751058, 9759917, 12883891, 16288981, 1904693, 4424190, 6432599, 9868191, 15465786, 16082501 Closed in the default model.
MAR05842 | lysine [cytosol] + Na+ [extracellular] + serine [extracellular] => lysine [extracellular] + Na+ [cytosol] + serine [cytosol] | several | - | SLC7A6 or SLC3A1 or SLC7A7 | 14770309, 14770310 Closed in the default model.
MAR05910 | lysine [extracellular] + serine [cytosol] => lysine [cytosol] + serine [extracellular] | several | - | SLC7A9 and SLC7A6 and SLC3A1 | 14770309, 14770310 Closed in the default model.
MAR05847 | lysine [cytosol] + methionine [extracellular] + Na+ [extracellular] => lysine [extracellular] + methionine [cytosol] + Na+ [cytosol] | several | - | SLC7A6 | 14770309, 14770310
MAR05911 | lysine [extracellular] + methionine [cytosol] => lysine [cytosol] + methionine [extracellular] | several | - | SLC7A9 and SLC7A6 and SLC3A1 | 14770309, 14770310 Closed in the default model.
MAR05852 | lysine [cytosol] + Na+ [extracellular] + tryptophan [extracellular] => lysine [extracellular] + Na+ [cytosol] + tryptophan [cytosol] | several | - | SLC7A6 | 14770309, 14770310
MAR05912 | lysine [extracellular] + tryptophan [cytosol] => lysine [cytosol] + tryptophan [extracellular] | several | - | SLC7A9 and SLC7A6 and SLC3A1 | 14770309, 14770310 Closed in the default model.
MAR05857 | lysine [cytosol] + Na+ [extracellular] + phenylalanine [extracellular] => lysine [extracellular] + Na+ [cytosol] + phenylalanine [cytosol] | several | - | SLC7A6 | 14770309, 14770310
MAR05913 | lysine [extracellular] + phenylalanine [cytosol] => lysine [cytosol] + phenylalanine [extracellular] | several | - | SLC7A9 and SLC7A6 and SLC3A1 | 14770309, 14770310 Closed in the default model.
MAR05862 | lysine [cytosol] + Na+ [extracellular] + tyrosine [extracellular] => lysine [extracellular] + Na+ [cytosol] + tyrosine [cytosol] | several | - | SLC7A6 | 14770309, 14770310
MAR05914 | lysine [extracellular] + tyrosine [cytosol] => lysine [cytosol] + tyrosine [extracellular] | several | - | SLC7A9 and SLC7A6 and SLC3A1 | 14770309, 14770310 Closed in the default model.
MAR05872 | leucine [extracellular] + lysine [cytosol] + Na+ [extracellular] => leucine [cytosol] + lysine [extracellular] + Na+ [cytosol] | several | - | SLC7A6 | 14770309, 14770310
MAR05085 | leucine [cytosol] => leucine [extracellular] | several | - | (SLC7A8 and SLC3A2) or SLC7A2 or SLC7A5 or SLC36A1 or SLC7A1 or SLC43A1 or SLC7A7 or SLC7A3 or SLC43A2 | 12930836, 16288981, 911815, 10049700, 10574970, 11389679, 11557028, 11564694, 12824232, 14574404 Closed in the default model.
MAR05315 | leucine [extracellular] + Na+ [extracellular] => leucine [cytosol] + Na+ [cytosol] | several | - | SLC7A2 or SLC6A15 or SLC38A1 or SLC38A2 or SLC38A4 or SLC7A1 or SLC7A3 or SLC3A2 or SLC6A19 or SLC6A14 | 12930836, 17322374 Closed in the default model.
MAR05505 | leucine [cytosol] + serine [extracellular] <=> leucine [extracellular] + serine [cytosol] | several | - | SLC7A5 | 14770309, 14770310
MAR05516 | leucine [cytosol] + methionine [extracellular] <=> leucine [extracellular] + methionine [cytosol] | several | - | SLC7A5 and SLC3A2 | 14770309, 14770310
MAR05526 | leucine [cytosol] + tryptophan [extracellular] <=> leucine [extracellular] + tryptophan [cytosol] | several | - | SLC7A5 | 14770309, 14770310
MAR05535 | leucine [cytosol] + phenylalanine [extracellular] <=> leucine [extracellular] + phenylalanine [cytosol] | several | - | SLC7A5 or ABCA1 | 14770309, 14770310
MAR05543 | leucine [cytosol] + tyrosine [extracellular] <=> leucine [extracellular] + tyrosine [cytosol] | several | - | SLC7A5 | 14770309, 14770310
MAR05557 | leucine [cytosol] + proline [extracellular] <=> leucine [extracellular] + proline [cytosol] | several | - | SLC7A5 | 14770309, 14770310
MAR05559 | leucine [cytosol] + valine [extracellular] <=> leucine [extracellular] + valine [cytosol] | several | - | SLC7A5 | 14770309, 14770310
MAR05560 | leucine [cytosol] + threonine [extracellular] <=> leucine [extracellular] + threonine [cytosol] | several | - | SLC7A5 | 14770309, 14770310
MAR05561 | homoserine [cytosol] + leucine [extracellular] <=> homoserine [extracellular] + leucine [cytosol] | several | - | SLC7A5 | 14770309, 14770310
MAR05441 | homoserine [cytosol] <=> homoserine [extracellular] | several | - | SLC43A1 | 12930836, 16288981, 911815, 10049700, 10574970, 11389679, 11557028, 11564694, 12824232, 14574404
MAR05510 | homoserine [cytosol] + serine [extracellular] <=> homoserine [extracellular] + serine [cytosol] | several | - | SLC7A5 | 14770309, 14770310
MAR05521 | homoserine [cytosol] + methionine [extracellular] <=> homoserine [extracellular] + methionine [cytosol] | several | - | SLC7A5 | 14770309, 14770310
MAR05531 | homoserine [cytosol] + tryptophan [extracellular] <=> homoserine [extracellular] + tryptophan [cytosol] | several | - | SLC7A5 or ABCA1 | 14770309, 14770310
MAR05540 | homoserine [cytosol] + phenylalanine [extracellular] <=> homoserine [extracellular] + phenylalanine [cytosol] | several | - | SLC7A5 or ABCA1 | 14770309, 14770310
MAR05548 | homoserine [cytosol] + tyrosine [extracellular] <=> homoserine [extracellular] + tyrosine [cytosol] | several | - | SLC7A5 | 14770309, 14770310
MAR05566 | homoserine [cytosol] + proline [extracellular] <=> homoserine [extracellular] + proline [cytosol] | several | - | SLC7A5 | 14770309, 14770310
MAR05573 | homoserine [cytosol] + valine [extracellular] <=> homoserine [extracellular] + valine [cytosol] | several | - | SLC7A5 | 14770309, 14770310
MAR05575 | homoserine [cytosol] + threonine [extracellular] <=> homoserine [extracellular] + threonine [cytosol] | several | - | SLC7A5 | 14770309, 14770310
MAR05577 | homoserine [cytosol] + isoleucine [extracellular] <=> homoserine [extracellular] + isoleucine [cytosol] | several | - | SLC7A5 | 14770309, 14770310
MAR05800 | homoserine [extracellular] + Na+ [extracellular] + serine [cytosol] => homoserine [cytosol] + Na+ [cytosol] + serine [extracellular] | several | - | SLC7A6 | 14770309, 14770310
MAR05645 | homoserine [cytosol] + Na+ [extracellular] + serine [extracellular] => homoserine [extracellular] + Na+ [cytosol] + serine [cytosol] | several | - | SLC7A6 or SLC7A5 | 14770309, 14770310
MAR05801 | homoserine [extracellular] + methionine [cytosol] + Na+ [extracellular] => homoserine [cytosol] + methionine [extracellular] + Na+ [cytosol] | several | - | SLC7A6 | 14770309, 14770310
MAR05660 | homoserine [cytosol] + methionine [extracellular] + Na+ [extracellular] => homoserine [extracellular] + methionine [cytosol] + Na+ [cytosol] | several | - | SLC7A6 or SLC7A5 | 14770309, 14770310
MAR05802 | homoserine [extracellular] + Na+ [extracellular] + tryptophan [cytosol] => homoserine [cytosol] + Na+ [cytosol] + tryptophan [extracellular] | several | - | SLC7A6 | 14770309, 14770310
MAR05675 | homoserine [cytosol] + Na+ [extracellular] + tryptophan [extracellular] => homoserine [extracellular] + Na+ [cytosol] + tryptophan [cytosol] | several | - | SLC7A6 or SLC7A5 | 14770309, 14770310
MAR05803 | homoserine [extracellular] + Na+ [extracellular] + phenylalanine [cytosol] => homoserine [cytosol] + Na+ [cytosol] + phenylalanine [extracellular] | several | - | SLC7A6 | 14770309, 14770310
MAR05690 | homoserine [cytosol] + Na+ [extracellular] + phenylalanine [extracellular] => homoserine [extracellular] + Na+ [cytosol] + phenylalanine [cytosol] | several | - | SLC7A6 | 14770309, 14770310
MAR05804 | homoserine [extracellular] + Na+ [extracellular] + tyrosine [cytosol] => homoserine [cytosol] + Na+ [cytosol] + tyrosine [extracellular] | several | - | SLC7A6 | 14770309, 14770310
MAR05705 | homoserine [cytosol] + Na+ [extracellular] + tyrosine [extracellular] => homoserine [extracellular] + Na+ [cytosol] + tyrosine [cytosol] | several | - | SLC7A6 | 14770309, 14770310
MAR05806 | homoserine [extracellular] + leucine [cytosol] + Na+ [extracellular] => homoserine [cytosol] + leucine [extracellular] + Na+ [cytosol] | several | - | SLC7A6 | 14770309, 14770310
MAR05735 | homoserine [cytosol] + leucine [extracellular] + Na+ [extracellular] => homoserine [extracellular] + leucine [cytosol] + Na+ [cytosol] | several | - | SLC7A6 | 14770309, 14770310
MAR05807 | homoserine [extracellular] + Na+ [extracellular] + proline [cytosol] => homoserine [cytosol] + Na+ [cytosol] + proline [extracellular] | several | - | SLC7A6 | 14770309, 14770310
MAR05750 | homoserine [cytosol] + Na+ [extracellular] + proline [extracellular] => homoserine [extracellular] + Na+ [cytosol] + proline [cytosol] | several | - | SLC7A6 | 14770309, 14770310
MAR05809 | homoserine [extracellular] + Na+ [extracellular] + valine [cytosol] => homoserine [cytosol] + Na+ [cytosol] + valine [extracellular] | several | - | SLC7A6 | 14770309, 14770310
MAR05780 | homoserine [cytosol] + Na+ [extracellular] + valine [extracellular] => homoserine [extracellular] + Na+ [cytosol] + valine [cytosol] | several | - | SLC7A6 | 14770309, 14770310
MAR05810 | homoserine [extracellular] + Na+ [extracellular] + threonine [cytosol] => homoserine [cytosol] + Na+ [cytosol] + threonine [extracellular] | several | - | SLC7A6 | 14770309, 14770310
MAR05795 | homoserine [cytosol] + Na+ [extracellular] + threonine [extracellular] => homoserine [extracellular] + Na+ [cytosol] + threonine [cytosol] | several | - | SLC7A6 | 14770309, 14770310
MAR05811 | homoserine [extracellular] + isoleucine [cytosol] + Na+ [extracellular] => homoserine [cytosol] + isoleucine [extracellular] + Na+ [cytosol] | several | - | SLC7A6 | 14770309, 14770310
MAR05826 | homoserine [cytosol] + isoleucine [extracellular] + Na+ [extracellular] => homoserine [extracellular] + isoleucine [cytosol] + Na+ [cytosol] | several | - | SLC7A6 | 14770309, 14770310
MAR05897 | homoserine [extracellular] + lysine [cytosol] + Na+ [extracellular] => homoserine [cytosol] + lysine [extracellular] + Na+ [cytosol] | several | - | SLC7A6 | 14770309, 14770310
MAR05921 | homoserine [cytosol] + lysine [extracellular] => homoserine [extracellular] + lysine [cytosol] | several | - | SLC7A9 and SLC7A6 and SLC3A1 | 14770309, 14770310 Closed in the default model.
MAR05899 | homoserine [extracellular] + Na+ [extracellular] + ornithine [cytosol] => homoserine [cytosol] + Na+ [cytosol] + ornithine [extracellular] | several | - | SLC7A6 | 14770309, 14770310
MAR05953 | homoserine [cytosol] + ornithine [extracellular] => homoserine [extracellular] + ornithine [cytosol] | several | - | SLC7A9 and SLC7A6 and SLC3A1 | 14770309, 14770310 Closed in the default model.
MAR06379 | homoserine [extracellular] + Na+ [extracellular] => homoserine [cytosol] + Na+ [cytosol] | several | - | SLC7A2 or SLC7A1 or SLC7A3 | 12845534, 10823827, 11452978, 15632147 Closed in the default model.
MAR06383 | H+ [cytosol] + homoserine [extracellular] + Na+ [extracellular] => H+ [extracellular] + homoserine [cytosol] + Na+ [cytosol] | several | - | SLC7A2 or SLC7A1 or SLC7A3 | 12845534 Closed in the default model.
MAR05844 | Na+ [extracellular] + ornithine [cytosol] + serine [extracellular] => Na+ [cytosol] + ornithine [extracellular] + serine [cytosol] | several | - | SLC7A6 | 14770309, 14770310
MAR05094 | ornithine [extracellular] => ornithine [cytosol] | several | - | SLC7A2 or SLC38A4 or SLC7A1 or SLC7A3 | 14770310, 11004451, 15465786, 16082501, 17466261, 7718542, 10049700, 10072483, 10391915, 10574970, 11311135, 11389679, 11557028, 11564694, 11742812, 11827462, 12117417, 12824232, 14574404, 7690540, 9751058, 9759917, 12883891, 16288981, 1904693, 4424190, 6432599, 9868191 Closed in the default model.
MAR05849 | methionine [extracellular] + Na+ [extracellular] + ornithine [cytosol] => methionine [cytosol] + Na+ [cytosol] + ornithine [extracellular] | several | - | SLC7A6 | 14770309, 14770310
MAR05500 | methionine [cytosol] + serine [extracellular] <=> methionine [extracellular] + serine [cytosol] | several | - | SLC7A5 | 14770309, 14770310
MAR05512 | methionine [cytosol] + tryptophan [extracellular] <=> methionine [extracellular] + tryptophan [cytosol] | several | - | SLC7A5 | 14770309, 14770310
MAR05513 | methionine [cytosol] + phenylalanine [extracellular] <=> methionine [extracellular] + phenylalanine [cytosol] | several | - | SLC7A5 | 14770309, 14770310
MAR05514 | methionine [cytosol] + tyrosine [extracellular] <=> methionine [extracellular] + tyrosine [cytosol] | several | - | SLC7A5 | 14770309, 14770310
MAR05517 | methionine [cytosol] + proline [extracellular] <=> methionine [extracellular] + proline [cytosol] | several | - | SLC7A5 | 14770309, 14770310
MAR05519 | methionine [cytosol] + valine [extracellular] <=> methionine [extracellular] + valine [cytosol] | several | - | SLC7A5 | 14770309, 14770310
MAR05520 | methionine [cytosol] + threonine [extracellular] <=> methionine [extracellular] + threonine [cytosol] | several | - | SLC7A5 | 14770309, 14770310
MAR05522 | isoleucine [cytosol] + methionine [extracellular] <=> isoleucine [extracellular] + methionine [cytosol] | several | - | SLC7A5 | 14770309, 14770310
MAR05511 | isoleucine [cytosol] + serine [extracellular] <=> isoleucine [extracellular] + serine [cytosol] | several | - | SLC7A5 | 14770309, 14770310
MAR05532 | isoleucine [cytosol] + tryptophan [extracellular] <=> isoleucine [extracellular] + tryptophan [cytosol] | several | - | SLC7A5 or ABCA1 | 14770309, 14770310
MAR05541 | isoleucine [cytosol] + phenylalanine [extracellular] <=> isoleucine [extracellular] + phenylalanine [cytosol] | several | - | SLC7A5 or ABCA1 | 14770309, 14770310
MAR05549 | isoleucine [cytosol] + tyrosine [extracellular] <=> isoleucine [extracellular] + tyrosine [cytosol] | several | - | SLC7A5 | 14770309, 14770310
MAR05562 | isoleucine [cytosol] + leucine [extracellular] <=> isoleucine [extracellular] + leucine [cytosol] | several | - | SLC7A5 | 14770309, 14770310
MAR05567 | isoleucine [cytosol] + proline [extracellular] <=> isoleucine [extracellular] + proline [cytosol] | several | - | SLC7A5 | 14770309, 14770310
MAR05574 | isoleucine [cytosol] + valine [extracellular] <=> isoleucine [extracellular] + valine [cytosol] | several | - | SLC7A5 | 14770309, 14770310
MAR05576 | isoleucine [cytosol] + threonine [extracellular] <=> isoleucine [extracellular] + threonine [cytosol] | several | - | SLC7A5 | 14770309, 14770310
MAR05815 | isoleucine [extracellular] + Na+ [extracellular] + serine [cytosol] => isoleucine [cytosol] + Na+ [cytosol] + serine [extracellular] | several | - | SLC7A6 | 14770309, 14770310
MAR05646 | isoleucine [cytosol] + Na+ [extracellular] + serine [extracellular] => isoleucine [extracellular] + Na+ [cytosol] + serine [cytosol] | several | - | SLC7A6 or SLC7A5 | 14770309, 14770310
MAR05816 | isoleucine [extracellular] + methionine [cytosol] + Na+ [extracellular] => isoleucine [cytosol] + methionine [extracellular] + Na+ [cytosol] | several | - | SLC7A6 | 14770309, 14770310
MAR05661 | isoleucine [cytosol] + methionine [extracellular] + Na+ [extracellular] => isoleucine [extracellular] + methionine [cytosol] + Na+ [cytosol] | several | - | SLC7A6 or SLC7A5 | 14770309, 14770310
MAR05817 | isoleucine [extracellular] + Na+ [extracellular] + tryptophan [cytosol] => isoleucine [cytosol] + Na+ [cytosol] + tryptophan [extracellular] | several | - | SLC7A6 | 14770309, 14770310
MAR05676 | isoleucine [cytosol] + Na+ [extracellular] + tryptophan [extracellular] => isoleucine [extracellular] + Na+ [cytosol] + tryptophan [cytosol] | several | - | SLC7A6 or SLC7A5 | 14770309, 14770310
MAR05818 | isoleucine [extracellular] + Na+ [extracellular] + phenylalanine [cytosol] => isoleucine [cytosol] + Na+ [cytosol] + phenylalanine [extracellular] | several | - | SLC7A6 | 14770309, 14770310
MAR05691 | isoleucine [cytosol] + Na+ [extracellular] + phenylalanine [extracellular] => isoleucine [extracellular] + Na+ [cytosol] + phenylalanine [cytosol] | several | - | SLC7A6 | 14770309, 14770310
MAR05819 | isoleucine [extracellular] + Na+ [extracellular] + tyrosine [cytosol] => isoleucine [cytosol] + Na+ [cytosol] + tyrosine [extracellular] | several | - | SLC7A6 | 14770309, 14770310
MAR05706 | isoleucine [cytosol] + Na+ [extracellular] + tyrosine [extracellular] => isoleucine [extracellular] + Na+ [cytosol] + tyrosine [cytosol] | several | - | SLC7A6 | 14770309, 14770310
MAR05821 | isoleucine [extracellular] + leucine [cytosol] + Na+ [extracellular] => isoleucine [cytosol] + leucine [extracellular] + Na+ [cytosol] | several | - | SLC7A6 | 14770309, 14770310
MAR05736 | isoleucine [cytosol] + leucine [extracellular] + Na+ [extracellular] => isoleucine [extracellular] + leucine [cytosol] + Na+ [cytosol] | several | - | SLC7A6 | 14770309, 14770310
MAR05822 | isoleucine [extracellular] + Na+ [extracellular] + proline [cytosol] => isoleucine [cytosol] + Na+ [cytosol] + proline [extracellular] | several | - | SLC7A6 | 14770309, 14770310
MAR05751 | isoleucine [cytosol] + Na+ [extracellular] + proline [extracellular] => isoleucine [extracellular] + Na+ [cytosol] + proline [cytosol] | several | - | SLC7A6 | 14770309, 14770310
MAR05824 | isoleucine [extracellular] + Na+ [extracellular] + valine [cytosol] => isoleucine [cytosol] + Na+ [cytosol] + valine [extracellular] | several | - | SLC7A6 | 14770309, 14770310
MAR05781 | isoleucine [cytosol] + Na+ [extracellular] + valine [extracellular] => isoleucine [extracellular] + Na+ [cytosol] + valine [cytosol] | several | - | SLC7A6 | 14770309, 14770310
MAR05825 | isoleucine [extracellular] + Na+ [extracellular] + threonine [cytosol] => isoleucine [cytosol] + Na+ [cytosol] + threonine [extracellular] | several | - | SLC7A6 | 14770309, 14770310
MAR05796 | isoleucine [cytosol] + Na+ [extracellular] + threonine [extracellular] => isoleucine [extracellular] + Na+ [cytosol] + threonine [cytosol] | several | - | SLC7A6 | 14770309, 14770310
MAR05902 | isoleucine [extracellular] + lysine [cytosol] + Na+ [extracellular] => isoleucine [cytosol] + lysine [extracellular] + Na+ [cytosol] | several | - | SLC7A6 | 14770309, 14770310
MAR05922 | isoleucine [cytosol] + lysine [extracellular] => isoleucine [extracellular] + lysine [cytosol] | several | - | SLC7A9 and SLC7A6 and SLC3A1 | 14770309, 14770310 Closed in the default model.
MAR05904 | isoleucine [extracellular] + Na+ [extracellular] + ornithine [cytosol] => isoleucine [cytosol] + Na+ [cytosol] + ornithine [extracellular] | several | - | SLC7A6 | 14770309, 14770310
MAR05954 | isoleucine [cytosol] + ornithine [extracellular] => isoleucine [extracellular] + ornithine [cytosol] | several | - | SLC7A9 and SLC7A6 and SLC3A1 | 14770309, 14770310 Closed in the default model.
MAR09594 | chloride [extracellular] + isoleucine [extracellular] + 2 Na+ [extracellular] => chloride [cytosol] + isoleucine [cytosol] + 2 Na+ [cytosol] | several | - | SLC6A9 or SLC6A14 | - Closed in the default model.
MAR05107 | isoleucine [cytosol] + H+ [inner mitochondria] => H+ [mitochondria] + isoleucine [mitochondria] | several | - | - | - Closed in the default model.
MAR01464: Transport of Isoleucine, Mitochondrial | isoleucine [cytosol] <=> isoleucine [mitochondria] | several | 1.1.1.42 | - | 11004451
MAR09891: Iso-Leucine Transport by B0At3 | chloride [extracellular] + isoleucine [extracellular] + Na+ [extracellular] => chloride [cytosol] + isoleucine [cytosol] + Na+ [cytosol] | several | - | CLTRN and SLC6A18 | - Closed in the default model.
MAR05854 | Na+ [extracellular] + ornithine [cytosol] + tryptophan [extracellular] => Na+ [cytosol] + ornithine [extracellular] + tryptophan [cytosol] | several | - | SLC7A6 | 14770309, 14770310
MAR05942 | ornithine [extracellular] + serine [cytosol] => ornithine [cytosol] + serine [extracellular] | several | - | SLC7A9 and SLC7A6 and SLC3A1 | 14770309, 14770310 Closed in the default model.
MAR05859 | Na+ [extracellular] + ornithine [cytosol] + phenylalanine [extracellular] => Na+ [cytosol] + ornithine [extracellular] + phenylalanine [cytosol] | several | - | SLC7A6 | 14770309, 14770310
MAR05943 | methionine [cytosol] + ornithine [extracellular] => methionine [extracellular] + ornithine [cytosol] | several | - | SLC7A9 and SLC7A6 and SLC3A1 | 14770309, 14770310 Closed in the default model.
MAR05650 | methionine [extracellular] + Na+ [extracellular] + serine [cytosol] => methionine [cytosol] + Na+ [cytosol] + serine [extracellular] | several | - | SLC7A6 or SLC7A5 | 14770309, 14770310
MAR05635 | methionine [cytosol] + Na+ [extracellular] + serine [extracellular] => methionine [extracellular] + Na+ [cytosol] + serine [cytosol] | several | - | SLC7A6 or SLC7A5 | 14770309, 14770310
MAR05651 | methionine [extracellular] + Na+ [extracellular] + tryptophan [cytosol] => methionine [cytosol] + Na+ [cytosol] + tryptophan [extracellular] | several | - | SLC7A6 or SLC7A5 | 14770309, 14770310
MAR05666 | methionine [cytosol] + Na+ [extracellular] + tryptophan [extracellular] => methionine [extracellular] + Na+ [cytosol] + tryptophan [cytosol] | several | - | SLC7A6 or SLC7A5 | 14770309, 14770310
MAR05652 | methionine [extracellular] + Na+ [extracellular] + phenylalanine [cytosol] => methionine [cytosol] + Na+ [cytosol] + phenylalanine [extracellular] | several | - | SLC7A6 or SLC7A5 | 14770309, 14770310
MAR05681 | methionine [cytosol] + Na+ [extracellular] + phenylalanine [extracellular] => methionine [extracellular] + Na+ [cytosol] + phenylalanine [cytosol] | several | - | SLC7A6 | 14770309, 14770310
MAR05653 | methionine [extracellular] + Na+ [extracellular] + tyrosine [cytosol] => methionine [cytosol] + Na+ [cytosol] + tyrosine [extracellular] | several | - | SLC7A6 or SLC7A5 | 14770309, 14770310
MAR05696 | methionine [cytosol] + Na+ [extracellular] + tyrosine [extracellular] => methionine [extracellular] + Na+ [cytosol] + tyrosine [cytosol] | several | - | SLC7A6 | 14770309, 14770310
MAR05655 | leucine [cytosol] + methionine [extracellular] + Na+ [extracellular] => leucine [extracellular] + methionine [cytosol] + Na+ [cytosol] | several | - | SLC7A6 or SLC7A5 | 14770309, 14770310
MAR05725 | leucine [extracellular] + Na+ [extracellular] + serine [cytosol] => leucine [cytosol] + Na+ [cytosol] + serine [extracellular] | several | - | SLC7A6 | 14770309, 14770310
MAR05640 | leucine [cytosol] + Na+ [extracellular] + serine [extracellular] => leucine [extracellular] + Na+ [cytosol] + serine [cytosol] | several | - | SLC7A6 or SLC7A5 | 14770309, 14770310
MAR05726 | leucine [extracellular] + methionine [cytosol] + Na+ [extracellular] => leucine [cytosol] + methionine [extracellular] + Na+ [cytosol] | several | - | SLC7A6 | 14770309, 14770310
MAR05670 | leucine [cytosol] + Na+ [extracellular] + tryptophan [extracellular] => leucine [extracellular] + Na+ [cytosol] + tryptophan [cytosol] | several | - | SLC7A6 or SLC7A5 | 14770309, 14770310
MAR05727 | leucine [extracellular] + Na+ [extracellular] + tryptophan [cytosol] => leucine [cytosol] + Na+ [cytosol] + tryptophan [extracellular] | several | - | SLC7A6 | 14770309, 14770310
MAR05685 | leucine [cytosol] + Na+ [extracellular] + phenylalanine [extracellular] => leucine [extracellular] + Na+ [cytosol] + phenylalanine [cytosol] | several | - | SLC7A6 | 14770309, 14770310
MAR05728 | leucine [extracellular] + Na+ [extracellular] + phenylalanine [cytosol] => leucine [cytosol] + Na+ [cytosol] + phenylalanine [extracellular] | several | - | SLC7A6 | 14770309, 14770310
MAR05700 | leucine [cytosol] + Na+ [extracellular] + tyrosine [extracellular] => leucine [extracellular] + Na+ [cytosol] + tyrosine [cytosol] | several | - | SLC7A6 | 14770309, 14770310
MAR05729 | leucine [extracellular] + Na+ [extracellular] + tyrosine [cytosol] => leucine [cytosol] + Na+ [cytosol] + tyrosine [extracellular] | several | - | SLC7A6 | 14770309, 14770310
MAR05746 | leucine [cytosol] + Na+ [extracellular] + proline [extracellular] => leucine [extracellular] + Na+ [cytosol] + proline [cytosol] | several | - | SLC7A6 | 14770309, 14770310
MAR05731 | leucine [extracellular] + Na+ [extracellular] + proline [cytosol] => leucine [cytosol] + Na+ [cytosol] + proline [extracellular] | several | - | SLC7A6 | 14770309, 14770310
MAR05776 | leucine [cytosol] + Na+ [extracellular] + valine [extracellular] => leucine [extracellular] + Na+ [cytosol] + valine [cytosol] | several | - | SLC7A6 | 14770309, 14770310
MAR05733 | leucine [extracellular] + Na+ [extracellular] + valine [cytosol] => leucine [cytosol] + Na+ [cytosol] + valine [extracellular] | several | - | SLC7A6 | 14770309, 14770310
MAR05791 | leucine [cytosol] + Na+ [extracellular] + threonine [extracellular] => leucine [extracellular] + Na+ [cytosol] + threonine [cytosol] | several | - | SLC7A6 | 14770309, 14770310
MAR05734 | leucine [extracellular] + Na+ [extracellular] + threonine [cytosol] => leucine [cytosol] + Na+ [cytosol] + threonine [extracellular] | several | - | SLC7A6 | 14770309, 14770310
MAR05916 | leucine [cytosol] + lysine [extracellular] => leucine [extracellular] + lysine [cytosol] | several | - | SLC7A9 and SLC7A6 and SLC3A1 | 14770309, 14770310 Closed in the default model.
MAR05874 | leucine [extracellular] + Na+ [extracellular] + ornithine [cytosol] => leucine [cytosol] + Na+ [cytosol] + ornithine [extracellular] | several | - | SLC7A6 | 14770309, 14770310
MAR05948 | leucine [cytosol] + ornithine [extracellular] => leucine [extracellular] + ornithine [cytosol] | several | - | SLC7A9 and SLC7A6 and SLC3A1 | 14770309, 14770310 Closed in the default model.
MAR09595 | chloride [extracellular] + leucine [extracellular] + 2 Na+ [extracellular] => chloride [cytosol] + leucine [cytosol] + 2 Na+ [cytosol] | several | - | SLC6A9 or SLC6A14 | - Closed in the default model.
MAR05109 | leucine [cytosol] + H+ [inner mitochondria] => H+ [mitochondria] + leucine [mitochondria] | several | - | - | - Closed in the default model.
MAR01480: Transport of L-Leucine, Mitochondrial | leucine [cytosol] <=> leucine [mitochondria] | several | 1.1.1.28 | - | 11004451
MAR06859: Transport of 3, 4-Dihydroxy-L-Phenylalanine by Lat1 in Association with 4F2Hc, Across the Apical Surface of the Membranes | L-dopa [extracellular] + leucine [cytosol] => L-dopa [cytosol] + leucine [extracellular] | several | - | SLC7A5 and SLC3A2 | 19035290, 12634921, 11901210